# Metabolic pathways - Salmonella enterica subsp. enterica serovar Newport SL254 (part 8 of 10)
KEGG pathway see01100
Organism: Salmonella enterica subsp. enterica serovar Newport SL254 (Prokaryotes > Bacteria > Enterobacteria > Salmonella)
Genes are placed on KEGG's reference pathway by orthology. The organism may not use every step.

Further reactions:
  Adenosine <=> Adenine. Adenosine + Orthophosphate <=> Adenine + alpha-D-Ribose 1-phosphate (R01561, EC 2.4.2.1). Catalysed by purine-nucleoside phosphorylase: xapA; purine-nucleoside phosphorylase: deoD; purine-nucleoside/S-methyl-5'-thioadenosine phosphorylase / adenosine deaminase: SNSL254_A2876; purine/pyrimidine-nucleoside phosphorylase: SNSL254_A0434.
  AMP <=> Adenine. AMP + Diphosphate <=> Adenine + 5-Phospho-alpha-D-ribose 1-diphosphate (R00190, EC 2.4.2.7). Catalysed by adenine phosphoribosyltransferase: apt (SNSL254_A0533).
  ATP <=> AMP. ATP + H2O <=> AMP + Diphosphate (R00087, EC 3.6.1.9). Catalysed by nucleoside triphosphate diphosphatase: SNSL254_A3170.
  ATP <=> 3',5'-Cyclic AMP. ATP <=> 3',5'-Cyclic AMP + Diphosphate (R00089, EC 4.6.1.1). Catalysed by adenylate cyclase, class 1: cyaA.
  3',5'-Cyclic AMP <=> AMP. 3',5'-Cyclic AMP + H2O <=> AMP (R00191, EC 3.1.4.53). Catalysed by 3',5'-cyclic-AMP phosphodiesterase: icc (SNSL254_A3441).
  dATP <=> dADP. dATP + Pyruvate <=> dADP + Phosphoenolpyruvate (R01138, EC 2.7.1.40). Catalysed by pyruvate kinase: pykF, pykA.
  dADP <=> dAMP. ATP + dAMP <=> ADP + dADP (R01547, EC 2.7.4.3). Catalysed by adenylate kinase: adk.
  dAMP <=> Deoxyadenosine. dAMP + H2O <=> Deoxyadenosine + Orthophosphate (R02088, EC 3.1.3.5, 3.1.3.89). Catalysed by 5'-nucleotidase: SNSL254_A0740; 5'/3'-nucleotidase: surE; 5'-deoxynucleotidase: SNSL254_A2517; 5'-nucleotidase / UDP-sugar diphosphatase: SNSL254_A0547.
  Deoxyadenosine <=> Deoxyinosine. Deoxyadenosine + H2O <=> Deoxyinosine + Ammonia (R02556, EC 3.5.4.4). Catalysed by adenosine deaminase: add.
  Deoxyadenosine <=> Adenine. Deoxyadenosine + Orthophosphate <=> Adenine + 2-Deoxy-D-ribose 1-phosphate (R02557, EC 2.4.2.1). Catalysed by purine-nucleoside phosphorylase: xapA; purine-nucleoside phosphorylase: deoD.
  ATP <=> dATP. ATP + Formate <=> dATP + CO2 + H2O (R11634, EC 1.1.98.6). Catalysed by ribonucleoside-triphosphate reductase (formate): nrdD.
  Sulfite <=> Hydrogen sulfide. Sulfite + 3 NADH + 3 H+ <=> Hydrogen sulfide + 3 NAD+ + 3 H2O (R10146). Catalysed by anaerobic sulfite reductase subunit C: asrC; anaerobic sulfite reductase subunit A: asrA; anaerobic sulfite reductase subunit B: asrB.
  Dimethyl sulfide <=> Dimethyl sulfoxide. Dimethyl sulfide + Menaquinone + H2O <=> Dimethyl sulfoxide + Menaquinol (R09501, EC 1.8.5.3). Catalysed by anaerobic dimethyl sulfoxide reductase subunit A: SNSL254_A0998, SNSL254_A2725, SNSL254_A4651; anaerobic dimethyl sulfoxide reductase subunit B: dmsB_2 (SNSL254_A0999), dmsB_2 (SNSL254_A1608), dmsB (SNSL254_A2724), dmsB (SNSL254_A4652); anaerobic dimethyl sulfoxide reductase subunit C: dmsC (SNSL254_A1000), SNSL254_A2723, dmsC (SNSL254_A4653).
  L-Methionine <=> L-Methionine S-oxide. L-Methionine + Thioredoxin disulfide + H2O <=> L-Methionine S-oxide + Thioredoxin (R02025, EC 1.8.4.14). Catalysed by L-methionine (R)-S-oxide reductase: SNSL254_A1986.
  Cob(I)yrinate a,c diamide <=> Adenosyl cobyrinate a,c diamide. Cob(I)yrinate a,c diamide + ATP <=> Adenosyl cobyrinate a,c diamide + Triphosphate (R05220, EC 2.5.1.17). Catalysed by cob(I)alamin adenosyltransferase: cobO.
  1-(5'-Phosphoribosyl)-5-amino-4-imidazolecarboxamide <=> 5-Amino-4-imidazolecarboxyamide. 1-(5'-Phosphoribosyl)-5-amino-4-imidazolecarboxamide + Diphosphate <=> 5-Amino-4-imidazolecarboxyamide + 5-Phospho-alpha-D-ribose 1-diphosphate (R04378, EC 2.4.2.7). Catalysed by adenine phosphoribosyltransferase: apt.
  IMP <=> Inosine. ATP + Inosine <=> ADP + IMP (R01131, EC 2.7.1.73). Catalysed by inosine kinase: gsk.
  Hypoxanthine <=> Deoxyinosine. Deoxyinosine + Orthophosphate <=> Hypoxanthine + 2-Deoxy-D-ribose 1-phosphate (R02748, EC 2.4.2.1). Catalysed by purine-nucleoside phosphorylase: xapA; purine-nucleoside phosphorylase: deoD.
  IMP <=> Hypoxanthine. IMP + Diphosphate <=> Hypoxanthine + 5-Phospho-alpha-D-ribose 1-diphosphate (R01132, EC 2.4.2.8). Catalysed by hypoxanthine phosphoribosyltransferase: hpt.
  IMP <=> GMP. IMP + Ammonia + NADP+ <=> GMP + NADPH + H+ (R01134, EC 1.7.1.7). Catalysed by GMP reductase: guaC (SNSL254_A0154).
  Dimethylallyl diphosphate <=> tRNA containing 6-isopentenyladenosine. Dimethylallyl diphosphate + tRNA adenine <=> Diphosphate + tRNA containing 6-isopentenyladenosine (R01122, EC 2.5.1.75). Catalysed by tRNA dimethylallyltransferase: miaA (SNSL254_A4721).
  3-Methyl-2-oxobutanoic acid <=> L-Valine. L-Valine + Pyruvate <=> 3-Methyl-2-oxobutanoic acid + L-Alanine (R01215, EC 2.6.1.66). Catalysed by valine--pyruvate aminotransferase: SNSL254_A3943; alanine-synthesizing transaminase: SNSL254_A2516.
  2-Oxobutanoate <=> Propanoyl-CoA. 2-Oxobutanoate + CoA <=> Propanoyl-CoA + Formate (R06987, EC 2.3.1.54). Catalysed by formate C-acetyltransferase: pflB2, pflB.
  alpha-D-Glucose <=> D-Fructose (R00878, EC 5.3.1.5). Catalysed by xylose isomerase: xylA (SNSL254_A3939).
  D-Fructose <=> D-Fructose 6-phosphate. ATP + D-Fructose <=> ADP + D-Fructose 6-phosphate (R00760, EC 2.7.1.4). Catalysed by fructokinase: SNSL254_A0436.
  D-Fructose 1-phosphate <=> Glycerone phosphate. D-Fructose 1-phosphate <=> Glycerone phosphate + D-Glyceraldehyde (R02568, EC 4.1.2.13). Catalysed by fructose-bisphosphate aldolase, class II: fbaA.
  D-Fructose 1-phosphate <=> D-Fructose 1,6-bisphosphate. ATP + D-Fructose 1-phosphate <=> ADP + D-Fructose 1,6-bisphosphate (R13203, EC 2.7.1.56). Catalysed by 1-phosphofructokinase: fruK (SNSL254_A2397).
  D-Mannose <=> D-Mannose 6-phosphate. Protein N(pi)-phospho-L-histidine + D-Mannose <=> Protein histidine + D-Mannose 6-phosphate (R02630, EC 2.7.1.191). Catalysed by mannose PTS system EIIA component: SNSL254_A0630; mannose PTS system EIIAB component: manX (SNSL254_A1969); mannose PTS system EIIC component: manY (SNSL254_A1970); mannose PTS system EIID component: manZ (SNSL254_A1971).
  D-Fructose <=> D-Fructose 1-phosphate. Protein N(pi)-phospho-L-histidine + D-Fructose <=> Protein histidine + D-Fructose 1-phosphate (R03232, EC 2.7.1.202). Catalysed by fructose PTS system EIIBC or EIIC component: SNSL254_A2396, SNSL254_A4139.
  alpha-D-Glucose <=> beta-D-Glucose (R01602, EC 5.1.3.3). Catalysed by aldose 1-epimerase: galM, SNSL254_A4297.
  beta-D-Glucose <=> beta-D-Glucose 6-phosphate. ATP + beta-D-Glucose <=> ADP + beta-D-Glucose 6-phosphate (R01600, EC 2.7.1.2). Catalysed by glucokinase: glk.
  alpha-D-Glucose 6-phosphate <=> alpha-D-Glucose. Protein N(pi)-phospho-L-histidine + D-Glucose <=> Protein histidine + alpha-D-Glucose 6-phosphate (R02738, EC 2.7.1.199). Catalysed by sugar PTS system EIIA component: crr (SNSL254_A2627); glucose PTS system EIICB or EIICBA component: ptsG (SNSL254_A1302).
  CTP <=> CMP. CTP + H2O <=> CMP + Diphosphate (R00515, EC 3.6.1.65, 3.6.1.9, 3.6.1.-). Catalysed by nucleoside triphosphate diphosphatase: SNSL254_A3170; nucleoside triphosphate pyrophosphatase: maf (SNSL254_A3634); (d)CTP diphosphatase: SNSL254_A1412.
  CMP <=> Cytosine. CMP + H2O <=> Cytosine + D-Ribose 5-phosphate (R00510, EC 3.2.2.10). Catalysed by pyrimidine/purine-5'-nucleotide nucleosidase: SNSL254_A3192.
  CMP <=> Cytidine. CMP + H2O <=> Cytidine + Orthophosphate (R00511, EC 3.1.3.5, 3.1.3.-). Catalysed by 5'-nucleotidase: SNSL254_A0740; 5'/3'-nucleotidase: surE; pyrimidine 5'-nucleotidase: yjjG (SNSL254_A4915); 5'-nucleotidase / UDP-sugar diphosphatase: SNSL254_A0547.
  Cytidine <=> Uridine. Cytidine + H2O <=> Uridine + Ammonia (R01878, EC 3.5.4.5). Catalysed by cytidine deaminase: cdd (SNSL254_A2373).
  Uridine <=> Uracil. Uridine + H2O <=> Uracil + D-Ribose (R01080, EC 3.2.2.3, 3.2.2.8). Catalysed by pyrimidine-specific ribonucleoside hydrolase: SNSL254_A0718; non-specific riboncleoside hydrolase: SNSL254_A0056.
  Uracil <=> Cytosine. Cytosine + H2O <=> Uracil + Ammonia (R00974, EC 3.5.4.1). Catalysed by cytosine/creatinine deaminase: SNSL254_A3597.
  Cytidine <=> Cytosine. Cytidine + H2O <=> Cytosine + D-Ribose (R02137, EC 3.2.2.8). Catalysed by pyrimidine-specific ribonucleoside hydrolase: SNSL254_A0718; non-specific riboncleoside hydrolase: SNSL254_A0056.
  Cytidine <=> Cytosine. Cytidine + Orthophosphate <=> Cytosine + alpha-D-Ribose 1-phosphate (R02296, EC 2.4.2.2). Catalysed by purine/pyrimidine-nucleoside phosphorylase: SNSL254_A0434.
  CMP <=> Cytidine. ATP + Cytidine <=> ADP + CMP (R00513, EC 2.7.1.48). Catalysed by uridine kinase: udk (SNSL254_A2305).
  CMP <=> Cytidine. UTP + Cytidine <=> UDP + CMP (R00516). Catalysed by uridine kinase: udk.
  CMP <=> Cytidine. GTP + Cytidine <=> GDP + CMP (R00517, EC 2.7.1.48). Catalysed by uridine kinase: udk.
  CMP <=> Cytidine. dATP + Cytidine <=> dADP + CMP (R01548). Catalysed by uridine kinase: udk.
  CMP <=> Cytidine. dGTP + Cytidine <=> dGDP + CMP (R02091). Catalysed by uridine kinase: udk.
  CMP <=> Cytidine. dCTP + Cytidine <=> dCDP + CMP (R02371). Catalysed by uridine kinase: udk.
  CMP <=> Cytidine. dUTP + Cytidine <=> dUDP + CMP (R02372). Catalysed by uridine kinase: udk.
  CDP <=> CMP. ATP + CMP <=> ADP + CDP (R00512, EC 2.7.4.25). Catalysed by CMP/dCMP kinase: cmk (SNSL254_A1013).
  dCTP <=> dCMP. dCTP + H2O <=> dCMP + Diphosphate (R01668, EC 3.6.1.65). Catalysed by (d)CTP diphosphatase: SNSL254_A1412.
  dCTP <=> dUTP. dCTP + H2O <=> dUTP + Ammonia (R02325, EC 3.5.4.13). Catalysed by dCTP deaminase: dcd (SNSL254_A2304).
  dUDP <=> dUMP. ATP + dUMP <=> ADP + dUDP (R02098, EC 2.7.4.9). Catalysed by dTMP kinase: tmk.
  dUTP <=> UTP. UTP + Formate <=> dUTP + CO2 + H2O (R11635, EC 1.1.98.6). Catalysed by ribonucleoside-triphosphate reductase (formate): nrdD.
  CTP <=> dCTP. CTP + Formate <=> dCTP + CO2 + H2O (R11636, EC 1.1.98.6). Catalysed by ribonucleoside-triphosphate reductase (formate): nrdD.
  Glutaconyl-1-CoA <=> Crotonoyl-CoA. Glutaconyl-1-CoA <=> Crotonoyl-CoA + CO2 (R03028, EC 1.3.8.6, 7.2.4.5). Catalysed by carboxybiotin decarboxylase: SNSL254_A0059, SNSL254_A0832, SNSL254_A3614.
  D-Lysine <=> Cadaverine. D-Lysine <=> Cadaverine + CO2 (R12305, EC 4.1.1.116). Catalysed by D-ornithine/D-lysine decarboxylase: SNSL254_A2548.
  L-Serine <=> D-Serine (R00589, EC 5.1.1.10). Catalysed by amino-acid racemase: SNSL254_A3246.
  D-Serine <=> Pyruvate. D-Serine <=> Pyruvate + Ammonia (R00221, EC 4.3.1.18). Catalysed by D-serine dehydratase: dsdA (SNSL254_A4082).
  L-Serine <=> Dehydroalanine. L-Serine <=> Dehydroalanine + H2O (R00590, EC 4.3.1.17). Catalysed by L-serine dehydratase: SNSL254_A1966, SNSL254_A2387, SNSL254_A3194, SNSL254_A3502.
  L-Serine <=> 5,10-Methylenetetrahydromethanopterin. L-Serine + 5,6,7,8-Tetrahydromethanopterin <=> 5,10-Methylenetetrahydromethanopterin + Glycine + H2O (R09099, EC 2.1.2.1). Catalysed by glycine hydroxymethyltransferase: glyA.
  D-Glycerate <=> 2-Hydroxy-3-oxopropanoate. D-Glycerate + NAD+ <=> 2-Hydroxy-3-oxopropanoate + NADH + H+ (R01745, EC 1.1.1.60). Catalysed by 2-hydroxy-3-oxopropionate reductase: SNSL254_A0573, SNSL254_A3510.
  D-Glycerate <=> 2-Hydroxy-3-oxopropanoate. D-Glycerate + NADP+ <=> 2-Hydroxy-3-oxopropanoate + NADPH + H+ (R01747, EC 1.1.1.60). Catalysed by 2-hydroxy-3-oxopropionate reductase: SNSL254_A0573, SNSL254_A3510.
  Chitobiose <=> N-Acetyl-D-glucosamine. Chitobiose + H2O <=> 2 N-Acetyl-D-glucosamine (R00022, EC 3.2.1.52). Catalysed by beta-N-acetylhexosaminidase: nagZ (SNSL254_A1308).
  Uroporphyrinogen I <=> Coproporphyrinogen I. Uroporphyrinogen I <=> Coproporphyrinogen I + 4 CO2 (R04972, EC 4.1.1.37). Catalysed by uroporphyrinogen decarboxylase: hemE.
  Heme <=> Heme O. Heme + H2O + trans,trans-Farnesyl diphosphate <=> Heme O + Diphosphate (R07411, EC 2.5.1.141). Catalysed by heme o synthase: cyoE (SNSL254_A0486).
  Hydroxyproline <=> L-1-Pyrroline-3-hydroxy-5-carboxylate. Hydroxyproline + NAD+ <=> L-1-Pyrroline-3-hydroxy-5-carboxylate + NADH + H+ (R03291, EC 1.5.1.2). Catalysed by pyrroline-5-carboxylate reductase: proC.
  Hydroxyproline <=> L-1-Pyrroline-3-hydroxy-5-carboxylate. Hydroxyproline + NADP+ <=> L-1-Pyrroline-3-hydroxy-5-carboxylate + NADPH + H+ (R03293, EC 1.5.1.2). Catalysed by pyrroline-5-carboxylate reductase: proC.
  alpha-D-Ribose 1-phosphate <=> D-Ribose 5-phosphate (R01057, EC 5.4.2.2, 5.4.2.7). Catalysed by phosphoglucomutase: pgm; phosphopentomutase: deoB (SNSL254_A4925).
  UMP <=> UTP. UTP + H2O <=> UMP + Diphosphate (R00662, EC 3.6.1.9, 3.6.1.-). Catalysed by nucleoside triphosphate diphosphatase: SNSL254_A3170; nucleoside triphosphate pyrophosphatase: maf; UTP pyrophosphatase: SNSL254_A3482.
  UMP <=> Uridine. UMP + H2O <=> Uridine + Orthophosphate (R00963, EC 3.1.3.5, 3.1.3.-). Catalysed by 5'-nucleotidase: SNSL254_A0740; 5'/3'-nucleotidase: surE; pyrimidine 5'-nucleotidase: yjjG; 5'-nucleotidase / UDP-sugar diphosphatase: SNSL254_A0547.
  UMP <=> Uracil. UMP + Diphosphate <=> Uracil + 5-Phospho-alpha-D-ribose 1-diphosphate (R00966, EC 2.4.2.9). Catalysed by uracil phosphoribosyltransferase: upp (SNSL254_A2693).
  UMP <=> Uridine. UTP + Uridine <=> UDP + UMP (R00967). Catalysed by uridine kinase: udk.
  UMP <=> Uridine. GTP + Uridine <=> GDP + UMP (R00968, EC 2.7.1.48). Catalysed by uridine kinase: udk.
  UMP <=> Uridine. ITP + Uridine <=> IDP + UMP (R00970). Catalysed by uridine kinase: udk.
  UMP <=> Uridine. dGTP + Uridine <=> dGDP + UMP (R01880). Catalysed by uridine kinase: udk.
  UMP <=> Uridine. dTTP + Uridine <=> dTDP + UMP (R02097). Catalysed by uridine kinase: udk.
  UMP <=> Uridine. dCTP + Uridine <=> dCDP + UMP (R02327). Catalysed by uridine kinase: udk.
  UMP <=> Uridine. dUTP + Uridine <=> dUDP + UMP (R02332). Catalysed by uridine kinase: udk.
  UMP <=> Uracil. UMP + H2O <=> Uracil + D-Ribose 5-phosphate (R12955, EC 3.2.2.10). Catalysed by pyrimidine/purine-5'-nucleotide nucleosidase: SNSL254_A3192.
  Riboflavin <=> FMN. FMN + H2O <=> Riboflavin + Orthophosphate (R00548, EC 3.1.3.102, 3.1.3.2). Catalysed by acid phosphatase (class B): aphA (SNSL254_A4593); acid phosphatase (class A): SNSL254_A4680; FMN hydrolase / 5-amino-6-(5-phospho-D-ribitylamino)uracil phosphatase: SNSL254_A0939; FMN hydrolase / 5-amino-6-(5-phospho-D-ribitylamino)uracil phosphatase: SNSL254_A4230.
  Thiamin diphosphate <=> Thiamin monophosphate. Thiamin diphosphate + H2O <=> Thiamin monophosphate + Orthophosphate (R00615, EC 3.6.1.-). Catalysed by ribosome biogenesis GTPase / thiamine phosphate phosphatase: rsgA.
  Thiamin diphosphate <=> Thiamin triphosphate. Thiamin diphosphate + ADP <=> Thiamin triphosphate + AMP (R11319, EC 2.7.4.3). Catalysed by adenylate kinase: adk.
  Inositol 1-phosphate <=> myo-Inositol. Inositol 1-phosphate + H2O <=> myo-Inositol + Orthophosphate (R01185, EC 3.1.3.25). Catalysed by myo-inositol-1(or 4)-monophosphatase: suhB.
  Menaquinone <=> Menaquinol. Menaquinone + H+ + NADH <=> Menaquinol + NAD+ (R02964, EC 1.6.5.2). Catalysed by NAD(P)H dehydrogenase (quinone): wrbA (SNSL254_A1214); NAD(P)H dehydrogenase (quinone): SNSL254_A4764.
  2-Polyprenyl-6-methoxyphenol <=> 2-Polyprenyl-6-methoxy-1,4-benzoquinone. 2-Polyprenyl-6-methoxyphenol + Oxygen <=> 2-Polyprenyl-6-methoxy-1,4-benzoquinone + H2O (R08773, EC 1.14.13.-). Catalysed by 2-octaprenyl-6-methoxyphenol hydroxylase: ubiH.
  2-Polyprenyl-6-methoxy-1,4-benzoquinone <=> 2-Polyprenyl-3-methyl-6-methoxy-1,4-benzoquinone. 2-Polyprenyl-6-methoxy-1,4-benzoquinone + S-Adenosyl-L-methionine <=> 2-Polyprenyl-3-methyl-6-methoxy-1,4-benzoquinone + S-Adenosyl-L-homocysteine (R08774). Catalysed by demethylmenaquinone methyltransferase / 2-methoxy-6-polyprenyl-1,4-benzoquinol methylase: SNSL254_A4250.
  2-Polyprenyl-3-methyl-6-methoxy-1,4-benzoquinone <=> 2-Polyprenyl-3-methyl-5-hydroxy-6-methoxy-1,4-benzoquinone. 2-Polyprenyl-3-methyl-6-methoxy-1,4-benzoquinone + Reduced acceptor + Oxygen <=> 2-Polyprenyl-3-methyl-5-hydroxy-6-methoxy-1,4-benzoquinone + Acceptor + H2O (R08775, EC 1.14.13.-). Catalysed by 3-demethoxyubiquinol 3-hydroxylase: SNSL254_A0730.
  Links Ubiquinol and Ubiquinone. 2 Ubiquinol + Oxygen + 4 H+ <=> 2 Ubiquinone + 2 H2O + 4 H+ (R11325, EC 7.1.1.7). Catalysed by cytochrome bd ubiquinol oxidase subunit I: SNSL254_A0400, cydA (SNSL254_A0803), ubiquinol; cytochrome bd ubiquinol oxidase subunit II: ubiquinol, cydB (SNSL254_A0401), cydB1 (SNSL254_A0804), cydB (SNSL254_A1931).
  Links Ubiquinol and Ubiquinone. 2 Ubiquinol + Oxygen + 8 H+ <=> 2 Ubiquinone + 2 H2O + 8 H+ (R11335, EC 7.1.1.3). Catalysed by cytochrome o ubiquinol oxidase subunit II: cyoA (SNSL254_A0490); cytochrome o ubiquinol oxidase subunit I: cyoB (SNSL254_A0489).
  meso-2,6-Diaminoheptanedioate <=> UDP-N-acetylmuramoyl-L-alanyl-gamma-D-glutamyl-meso-2,6-diaminopimelate. ATP + UDP-N-acetylmuramoyl-L-alanyl-D-glutamate + meso-2,6-Diaminoheptanedioate <=> ADP + Orthophosphate + UDP-N-acetylmuramoyl-L-alanyl-gamma-D-glutamyl-meso-2,6-diaminopimelate (R02788, EC 6.3.2.13). Catalysed by UDP-N-acetylmuramoyl-L-alanyl-D-glutamate--2,6-diaminopimelate ligase: murE (SNSL254_A0135).
  UDP-N-acetylmuramoyl-L-alanyl-gamma-D-glutamyl-meso-2,6-diaminopimelate <=> UDP-N-acetylmuramoyl-L-alanyl-D-glutamyl-6-carboxy-L-lysyl-D-alanyl-D-alanine. ATP + UDP-N-acetylmuramoyl-L-alanyl-gamma-D-glutamyl-meso-2,6-diaminopimelate + D-Alanyl-D-alanine <=> ADP + Orthophosphate + UDP-N-acetylmuramoyl-L-alanyl-D-glutamyl-6-carboxy-L-lysyl-D-alanyl-D-alanine (R04617, EC 6.3.2.10). Catalysed by UDP-N-acetylmuramoyl-tripeptide--D-alanyl-D-alanine ligase: murF (SNSL254_A0136).
  UDP-N-acetylmuramoyl-L-alanyl-D-glutamyl-6-carboxy-L-lysyl-D-alanyl-D-alanine <=> Undecaprenyl-diphospho-N-acetylmuramoyl-L-alanyl-D-glutamyl-meso-2,6-diaminopimeloyl-D-alanyl-D-alanine. UDP-N-acetylmuramoyl-L-alanyl-D-glutamyl-6-carboxy-L-lysyl-D-alanyl-D-alanine + di-trans,poly-cis-Undecaprenyl phosphate <=> UMP + Undecaprenyl-diphospho-N-acetylmuramoyl-L-alanyl-D-glutamyl-meso-2,6-diaminopimeloyl-D-alanyl-D-alanine (R05630, EC 2.7.8.13). Catalysed by phospho-N-acetylmuramoyl-pentapeptide-transferase: mraY (SNSL254_A0137).
  Undecaprenyl-diphospho-N-acetylmuramoyl-L-alanyl-D-glutamyl-meso-2,6-diaminopimeloyl-D-alanyl-D-alanine <=> Undecaprenyl-diphospho-N-acetylmuramoyl-(N-acetylglucosamine)-L-alanyl-D-glutamyl-meso-2,6-diaminopimeloyl-D-alanyl-D-alanine. Undecaprenyl-diphospho-N-acetylmuramoyl-L-alanyl-D-glutamyl-meso-2,6-diaminopimeloyl-D-alanyl-D-alanine + UDP-N-acetyl-alpha-D-glucosamine <=> Undecaprenyl-diphospho-N-acetylmuramoyl-(N-acetylglucosamine)-L-alanyl-D-glutamyl-meso-2,6-diaminopimeloyl-D-alanyl-D-alanine + UDP (R05032, EC 2.4.1.227). Catalysed by UDP-N-acetylglucosamine--N-acetylmuramyl-(pentapeptide) pyrophosphoryl-undecaprenol N-acetylglucosamine transferase: murG (SNSL254_A0140).
  UDP-glucose <=> D-Glucose 1-phosphate. UDP-glucose + H2O <=> UMP + D-Glucose 1-phosphate (R00287, EC 3.6.1.9). Catalysed by nucleoside triphosphate diphosphatase: SNSL254_A3170.
  Sucrose <=> D-Glucose + D-Fructose. Sucrose + H2O <=> D-Fructose + D-Glucose (R00801, EC 3.2.1.20). Catalysed by alpha-glucosidase: SNSL254_A0446.
  alpha,alpha-Trehalose <=> D-Glucose. alpha,alpha-Trehalose + H2O <=> 2 D-Glucose (R00010, EC 3.2.1.28). Catalysed by alpha,alpha-trehalase: SNSL254_A1934, SNSL254_A3875.
  UDP-glucose <=> alpha,alpha'-Trehalose 6-phosphate. UDP-glucose + alpha-D-Glucose 6-phosphate <=> UDP + alpha,alpha'-Trehalose 6-phosphate (R02737, EC 2.4.1.15). Catalysed by trehalose 6-phosphate synthase: otsA (SNSL254_A2089).
  alpha,alpha'-Trehalose 6-phosphate <=> D-Glucose. H2O + alpha,alpha'-Trehalose 6-phosphate <=> D-Glucose + D-Glucose 6-phosphate (R00837, EC 3.2.1.93). Catalysed by trehalose-6-phosphate hydrolase: treC (SNSL254_A4800).
  alpha,alpha'-Trehalose 6-phosphate <=> alpha,alpha-Trehalose. alpha,alpha'-Trehalose 6-phosphate + H2O <=> alpha,alpha-Trehalose + Orthophosphate (R02778, EC 3.1.3.12). Catalysed by trehalose 6-phosphate phosphatase: otsB (SNSL254_A2090).
  UDP-glucose <=> Cellulose. UDP-glucose + Cellulose <=> UDP + Cellulose (R02889, EC 2.4.1.12). Catalysed by cellulose synthase (UDP-forming): celA (SNSL254_A3891).
  Cellobiose <=> D-Glucose. Cellobiose + H2O <=> 2 D-Glucose (R00306, EC 3.2.1.21). Catalysed by beta-glucosidase: SNSL254_A2355.
  Cellodextrin <=> Cellobiose. Cellodextrin + (n-2) H2O <=> (n-2) D-Glucose + Cellobiose (R02887, EC 3.2.1.21). Catalysed by beta-glucosidase: SNSL254_A2355.
  beta-D-Glucoside <=> D-Glucose. beta-D-Glucoside + H2O <=> D-Glucose + ROH (R03527, EC 3.2.1.21). Catalysed by beta-glucosidase: SNSL254_A2355.
  D-Glucarate <=> 5-Dehydro-4-deoxy-D-glucarate. D-Glucarate <=> 5-Dehydro-4-deoxy-D-glucarate + H2O (R02752, EC 4.2.1.40). Catalysed by glucarate dehydratase: SNSL254_A3182.
  5-Dehydro-4-deoxy-D-glucarate <=> 2-Hydroxy-3-oxopropanoate. 5-Dehydro-4-deoxy-D-glucarate <=> Pyruvate + 2-Hydroxy-3-oxopropanoate (R02754, EC 4.1.2.20). Catalysed by 2-dehydro-3-deoxyglucarate aldolase: garL.
  D-Glucarate <=> 2-Dehydro-3-deoxy-D-glucarate. D-Glucarate <=> 2-Dehydro-3-deoxy-D-glucarate + H2O (R08056, EC 4.2.1.40). Catalysed by glucarate dehydratase: SNSL254_A3182.
  L-Gulonate <=> D-Fructuronate. L-Gulonate + NAD+ <=> D-Fructuronate + NADH + H+ (R10848, EC 1.1.1.380). Catalysed by L-gulonate 5-dehydrogenase: SNSL254_A1617.
  3-Dehydro-L-gulonate <=> (4R,5S)-4,5,6-Trihydroxy-2,3-dioxohexanoate. 3-Dehydro-L-gulonate + NAD+ <=> (4R,5S)-4,5,6-Trihydroxy-2,3-dioxohexanoate + NADH + H+ (R02637, EC 1.1.1.130). Catalysed by 3-dehydro-L-gulonate 2-dehydrogenase: SNSL254_A3946.
  3-Dehydro-L-gulonate <=> (4R,5S)-4,5,6-Trihydroxy-2,3-dioxohexanoate. 3-Dehydro-L-gulonate + NADP+ <=> (4R,5S)-4,5,6-Trihydroxy-2,3-dioxohexanoate + NADPH + H+ (R02639, EC 1.1.1.130). Catalysed by 3-dehydro-L-gulonate 2-dehydrogenase: SNSL254_A3946.
  3-Dehydro-L-gulonate <=> 3-Dehydro-L-gulonate 6-phosphate. 3-Dehydro-L-gulonate + ATP <=> 3-Dehydro-L-gulonate 6-phosphate + ADP (R07127, EC 2.7.1.53). Catalysed by L-xylulokinase: SNSL254_A3952.
  L-Xylulose <=> L-Xylulose 5-phosphate. ATP + L-Xylulose <=> ADP + L-Xylulose 5-phosphate (R01901, EC 2.7.1.53). Catalysed by L-xylulokinase: SNSL254_A3952.
  L-Xylulose <=> L-Xylulose 1-phosphate. ATP + L-Xylulose <=> ADP + L-Xylulose 1-phosphate (R01902, EC 2.7.1.5). Catalysed by rhamnulokinase: rhaB (SNSL254_A4330).
  L-Xylulose 1-phosphate <=> Glycolaldehyde. L-Xylulose 1-phosphate <=> Glycerone phosphate + Glycolaldehyde (R01785, EC 4.1.2.19). Catalysed by rhamnulose-1-phosphate aldolase: rhaD (SNSL254_A4328).
  L-Arabinose <=> L-Ribulose (R01761, EC 5.3.1.4). Catalysed by L-arabinose isomerase: araA (SNSL254_A0109).
  O-Succinyl-L-homoserine <=> 2-Oxobutanoate. O-Succinyl-L-homoserine + H2O <=> 2-Oxobutanoate + Succinate + Ammonia (R00999, EC 2.5.1.48). Catalysed by cystathionine gamma-synthase: metB.
  O-Succinyl-L-homoserine <=> L-Homocysteine. O-Succinyl-L-homoserine + Hydrogen sulfide <=> L-Homocysteine + Succinate (R01288, EC 2.5.1.48). Catalysed by cystathionine gamma-synthase: metB.
  Indolepyruvate <=> Indole-3-acetaldehyde. Indolepyruvate <=> Indole-3-acetaldehyde + CO2 (R01974, EC 4.1.1.74). Catalysed by indolepyruvate decarboxylase: SNSL254_A2597.
  3,4-Dihydroxyphenylacetaldehyde <=> 3,4-Dihydroxyphenylacetate. 3,4-Dihydroxyphenylacetaldehyde + NAD+ + H2O <=> 3,4-Dihydroxyphenylacetate + NADH + H+ (R03300, EC 1.2.1.39). Catalysed by phenylacetaldehyde dehydrogenase: SNSL254_A3379.
  3-Hydroxyanthranilate <=> Cinnavalininate. 2 3-Hydroxyanthranilate + 4 Oxygen <=> Cinnavalininate + 2 Superoxide + 2 Hydrogen peroxide + 2 H+ (R02670, EC 1.11.1.21, 1.11.1.6). Catalysed by catalase: SNSL254_A1432; catalase-peroxidase: katG.
  Nicotinate D-ribonucleotide <=> Nicotinate. Nicotinate D-ribonucleotide + Diphosphate + ADP + Orthophosphate <=> Nicotinate + 5-Phospho-alpha-D-ribose 1-diphosphate + ATP + H2O + H+ (R01724, EC 6.3.4.21). Catalysed by nicotinate phosphoribosyltransferase: pncB (SNSL254_A1041).
  Nicotinate <=> Nicotinamide. Nicotinamide + H2O <=> Nicotinate + Ammonia (R01268, EC 3.5.1.19). Catalysed by nicotinamidase/pyrazinamidase: SNSL254_A1404.
  Nicotinate D-ribonucleotide <=> Deamino-NAD+. Deamino-NAD+ + H2O <=> AMP + Nicotinate D-ribonucleotide (R03004, EC 3.6.1.22, 3.6.1.9). Catalysed by NAD+ diphosphatase: nudC (SNSL254_A4499); nucleoside triphosphate diphosphatase: SNSL254_A3170.
  Nicotinate D-ribonucleotide <=> Nicotinate D-ribonucleoside. Nicotinate D-ribonucleotide + H2O <=> Nicotinate D-ribonucleoside + Orthophosphate (R03346, EC 3.1.3.5). Catalysed by 5'-nucleotidase: SNSL254_A0740; 5'/3'-nucleotidase: surE; 5'-nucleotidase / UDP-sugar diphosphatase: SNSL254_A0547.
  Nicotinate D-ribonucleoside <=> Nicotinate. Nicotinate D-ribonucleoside + Orthophosphate <=> Nicotinate + alpha-D-Ribose 1-phosphate + H+ (R02295, EC 2.4.2.1). Catalysed by purine-nucleoside phosphorylase: xapA; purine-nucleoside phosphorylase: deoD.
  NAD+ <=> NADP+. ATP + NAD+ <=> ADP + NADP+ (R00104, EC 2.7.1.23). Catalysed by NAD+ kinase: ppnK (SNSL254_A2896).
  NAD+ <=> NADP+. NADPH + NAD+ <=> NADP+ + NADH (R00112, EC 1.6.1.1). Catalysed by NAD(P) transhydrogenase: sthA (SNSL254_A4457).
  NAD+ <=> Nicotinamide. NAD+ + Histone N6-acetyl-L-lysine + H2O <=> Nicotinamide + Histone-L-lysine + O-Acetyl-ADP-ribose + H+ (R10633, EC 2.3.1.286). Catalysed by NAD-dependent protein deacetylase/lipoamidase: SNSL254_A1321.
  NAD+ <=> Nicotinamide. NAD+ + Protein N6-acetyl-L-lysine + H2O <=> Nicotinamide + Protein lysine + O-Acetyl-ADP-ribose + H+ (R10634, EC 2.3.1.286). Catalysed by NAD-dependent protein deacetylase/lipoamidase: SNSL254_A1321.
  NAD+ <=> NADP+. NADPH + NAD+ + H+ <=> NADP+ + NADH + H+ (R13176, EC 7.1.1.1). Catalysed by proton-translocating NAD(P)+ transhydrogenase subunit alpha: pntA (SNSL254_A1588); proton-translocating NAD(P)+ transhydrogenase subunit beta: SNSL254_A1589.
  dGDP <=> dGTP. dGTP + Pyruvate <=> dGDP + Phosphoenolpyruvate (R01858, EC 2.7.1.40). Catalysed by pyruvate kinase: pykF, pykA.
  dGDP <=> dGMP. ATP + dGMP <=> ADP + dGDP (R02090, EC 2.7.4.8). Catalysed by guanylate kinase: gmk.
  dCDP <=> dCMP. ATP + dCMP <=> ADP + dCDP (R01665, EC 2.7.4.25). Catalysed by CMP/dCMP kinase: cmk.
  2-(alpha-D-Mannosyl)-3-phosphoglycerate <=> 2-O-(alpha-D-Mannosyl)-D-glycerate. 2-(alpha-D-Mannosyl)-3-phosphoglycerate + H2O <=> 2-O-(alpha-D-Mannosyl)-D-glycerate + Orthophosphate (R05790, EC 3.1.3.70). Catalysed by mannosyl-3-phosphoglycerate phosphatase: SNSL254_A2149.
  L-Alanine <=> D-Alanine (R00401, EC 5.1.1.1). Catalysed by alanine racemase: alr (SNSL254_A1940), alr (SNSL254_A4590).
  Formate <=> CO2. Formate + NAD+ <=> H+ + CO2 + NADH (R00519, EC 1.17.1.9). Catalysed by formate dehydrogenase iron-sulfur subunit: fdoH (SNSL254_A4316); formate dehydrogenase subunit gamma: fdoI (SNSL254_A4315).
  L-Citrulline <=> L-Arginine. L-Arginine + H2O <=> L-Citrulline + Ammonia (R00552, EC 3.5.3.6). Catalysed by arginine deiminase: arcA (SNSL254_A4814).
  L-Arginine <=> D-Arginine (R00567, EC 5.1.1.10). Catalysed by amino-acid racemase: SNSL254_A3246.
  Indole <=> L-Tryptophan. L-Serine + Indole <=> L-Tryptophan + H2O (R00674, EC 4.2.1.20). Catalysed by tryptophan synthase alpha chain: trpA; tryptophan synthase beta chain: trpB.
  3-Dehydroshikimate <=> Shikimate. Shikimate + NAD+ <=> 3-Dehydroshikimate + NADH + H+ (R06847, EC 1.1.1.282). Catalysed by quinate/shikimate dehydrogenase: SNSL254_A1471.
  Pyridoxal phosphate <=> Pyridoxamine phosphate. Pyridoxamine phosphate + H2O + Oxygen <=> Pyridoxal phosphate + Ammonia + Hydrogen peroxide (R00277, EC 1.4.3.5). Catalysed by pyridoxamine 5'-phosphate oxidase: pdxH.
